AGORA2 Escherichia coli KTE12, a genome-scale metabolic model of Escherichia coli KTE12: subsystems with one or two reactions

Toluene degradation
1. (3S)-3-Hydroxyacyl-CoA:NAD+ oxidoreductase (3HACOAOR)
   (Hydroxymethylphenyl)succinyl-CoA + Nicotinamide adenine dinucleotide <-> Benzoylsuccinyl-CoA + proton + Nicotinamide adenine dinucleotide - reduced  (cytosol)
   Genes: WCQ_RS08400 or WCQ_RS00665
2. 4-Carboxymethyl-4-methylbut-2-en-1,4-olide methylmutase (CMMBMM)
   4-Methylmuconolactone <-> 3-Methylmuconolactone  (cytosol)
   Genes: WP_001295318.1

Carbon fixation pathways in prokaryotes
1. 3-Hydroxypropionyl-CoA hydro-lyase (3HPCOAHL)
   3-hydroxypropanoyl-CoA(4-) <-> Water + acryloyl-CoA(4-)  (cytosol)
   Genes: (WCQ_RS00665 or WCQ_RS08400) or (WP_001069467.1 or WCQ_RS10780)

Glycine, serine and threonine metabolism
1. 2-Aminobut-2-enoate aminohydrolase (spontaneous) (ABAH)
   2-Aminobut-2-enoate + Water <-> 2-Oxobutanoate + Ammonium  (cytosol)
   Genes: WCQ_RS10450

Ether lipid metabolism
1. Acyl-CoA:1-O-alk-1-enyl-glycero-3-phosphocholine 2-O-acyltransferase (AGPCAT)
   Acyl coenzyme A + 1-Alkenylglycerophosphocholine <-> Choline plasmalogen + Coenzyme A + proton  (cytosol)
   Genes: WP_001518271.1

Atrazine degradation
1. biuret amidohydrolase (BUAMDH)
   Biuret + Water <-> Allophanate + Ammonium  (cytosol)
   Genes: WCQ_RS03660 or WP_000114984.1
2. Biuret amidohydrolase (BURTADH)
   Biuret + Water + proton <-> Carbon dioxide + Ammonium + Urea  (cytosol)
   Genes: WP_000114984.1 or WCQ_RS03660

Transport, extracellular
1. Benzamide diffusion extracellular to periplasm (BZAMtex)
   Benzamide [extracellular space] <-> Benzamide [periplasm]

C5-branched dibasic acid metabolism
1. (3S)-citryl-CoA oxaloacetate-lyase (acetyl-CoA-forming) (CCOAOAAL)
   (3S)-Citryl-CoA <-> Acetyl-CoA + proton + Oxaloacetate  (cytosol)
   Genes: WCQ_RS14555 or WP_000478706.1

Oxidative phosphorylation
1. Cytochrome c peroxidase (CCP), EC 1.11.1.5
   2 Ferrocytochrome C + Hydrogen peroxide + 2 proton -> 2 Ferricytochrome c + 2 Water  (cytosol)
   Genes: WP_000784821.1
2. Inorganic Diphosphatase (PPA), EC 3.6.1.1
   Water + Diphosphate -> proton + 2 hydrogenphosphate  (cytosol)
   Genes: WCQ_RS20925 or WP_000055072.1

Biosynthesis of siderophore group nonribosomal peptides
1. isochorismatase (ICHORT), EC 3.3.2.1
   Water + Isochorismate -> 2,3-Dihydro-2,3-dihydroxybenzoate + Pyruvate  (cytosol)
   Genes: WCQ_RS16955
2. 2,3-dihydro-2,3-dihydroxybenzoate dehydrogenase (DHBD), EC 1.3.1.28
   2,3-Dihydro-2,3-dihydroxybenzoate + Nicotinamide adenine dinucleotide <-> 2,3-Dihydroxybenzoate + proton + Nicotinamide adenine dinucleotide - reduced  (cytosol)
   Genes: WCQ_RS16950

Nicotine degradation
1. 2,3-Dimethylmalate pyruvate-lyase (DMMPL)
   2,3-Dimethylmalate <-> Propionate + Pyruvate  (cytosol)
   Genes: WP_000639996.1

Primary amine metabolism
1. NADH:trimethylamine-N-oxide oxidoreductase, irreversible (FTMAORi)
   Flavin adenine dinucleotide oxidized + Water + trimethylamine -> Flavin adenine dinucleotide reduced + proton + Trimethylamine N-oxide  (cytosol)
   Genes: WCQ_RS15025 or WCQ_RS10670
2. NADH:trimethylamine-N-oxide oxidorductase, irreversible (NTMAORi)
   2 proton + Nicotinamide adenine dinucleotide - reduced + Trimethylamine N-oxide -> Water + Nicotinamide adenine dinucleotide + trimethylamine  (cytosol)
   Genes: WCQ_RS10670 or WCQ_RS15025

Diterpenoid biosynthesis
1. (Gibberellin-9),2-oxoglutarate:oxygen oxidoreductase (3beta-hydroxylating) (G92OGLUOR)
   2-Oxoglutarate + Gibberellin A9 + O2 <-> Carbon dioxide + Gibberellin A4 + Succinate  (cytosol)
   Genes: WP_000004049.1
2. (Gibberellin-20),2-oxoglutarate:oxygen oxidoreductase (3beta-hydroxylating) (GOGOR)
   2-Oxoglutarate + Gibberellin 20 + O2 -> Carbon dioxide + Gibberellin 1 + Succinate  (cytosol)
   Genes: WP_000004049.1

Heparan sulfate degradation
1. B-galactosidase (Lactulose) (GALASE_LACTL)
   Water + Lactulose -> D-Fructose + D-Galactose  (cytosol)
   Genes: 1169332.3.297_12.peg

tRNA Charging
1. glutamyl-tRNA reductase (GLUTRR), EC 1.2.1.70
   L-Glutamyl-tRNA(Glu) + proton + Nicotinamide adenine dinucleotide phosphate - reduced -> L-Glutamate 1-semialdehyde + Nicotinamide adenine dinucleotide phosphate + tRNA (Glu)  (cytosol)
   Genes: WP_000173200.1 or WCQ_RS13860
2. Glutamyl-tRNA synthetase (GLUTRS), EC 6.1.1.17
   ATP + L-glutamate + tRNA (Glu) -> AMP + L-Glutamyl-tRNA(Glu) + Diphosphate  (cytosol)
   Genes: WCQ_RS07830

Glycosphingolipid metabolism
1. Beta-Galactosidase (HMR_0819), EC 3.2.1.23
   gibberellin A1(1-) + Water -> GA2 + D-Galactose  (cytosol)
   Genes: WCQ_RS18340

Arachidonic acid metabolism
1. Glutathione Peroxidase (HMR_0960), EC 1.11.1.9
   5(S)-HPETE(1-) + 2 Reduced glutathione -> 5(S)-HETE + Oxidized glutathione + Water  (cytosol)
   Genes: WP_001154187.1 or WCQ_RS11430

Bile acid synthesis
1. Propanoyl Coenzyme A C-Acyltransferase cytosolic (HMR_1710c)
   3a,7a-Dihydroxy-5b-24-oxocholestanoyl-CoA + Coenzyme A -> chenodeoxycholoyl coenzyme a + Propanoyl-CoA  (cytosol)
   Genes: WCQ_RS18350 or WP_001315293.1
2. Alcohol Dehydrogenase Bile Acid Biosynthesis (r0739)
   Nicotinamide adenine dinucleotide + 5beta-cholestane-3alpha,7alpha,26-triol <-> proton + Nicotinamide adenine dinucleotide - reduced + 3alpha,7alpha-dihydroxy-5beta-cholestan-26-al  (cytosol)
   Genes: WCQ_RS12495 or WCQ_RS18425 or WCQ_RS02210 or WP_000855625.1 or WP_001389176.1 or WCQ_RS20740 or WCQ_RS13720

Taurine and hypotaurine metabolism
1. 3-Sulfoalanine Carboxy-Lyase (LCYSTCBOXL), EC 4.1.1.15, 4.1.1.29
   L-cysteate(1-) + proton -> Carbon dioxide + Taurine  (cytosol)
   Genes: WP_000978647.1 or WP_001295380.1
2. L-arginine:taurine amidinotransferase (TAUAT)
   L-arginine + Taurine <-> Ornithine + Taurocyamine  (cytosol)
   Genes: WP_000130182.1 or WCQ_RS00115 or WCQ_RS20130 or WCQ_RS15890 or WCQ_RS07565

Histone phosphorylation
1. [Protein]-L-serine epimerase (LSERE)
   Protein serine <-> [Protein]-D-serine  (cytosol)
   Genes: WCQ_RS00005 or WP_000201827.1
2. ATP:protein-L-histidine N(pi)-phosphotransferase (PHPT)
   ATP + Protein histidine -> ADP + proton + Protein N-pros-phosphohistidine  (cytosol)
   Genes: WCQ_RS04380 or WCQ_RS08625 or WP_000095707.1

Limonene and pinene degradation
1. cis-2-Methyl-5-isopropylhexa-2,5-dienal dehydrogenase (MIPHDDH)
   cis-2-Methyl-5-isopropylhexa-2,5-dienal + Water + Nicotinamide adenine dinucleotide <-> cis-2-Methyl-5-isopropylhexa-2,5-dienoic acid + 2 proton + Nicotinamide adenine dinucleotide - reduced  (cytosol)
   Genes: WCQ_RS02980 or WP_001289165.1 or WP_000799956.1
2. trans-2-Methyl-5-isopropylhexa-2,5-dienal dehydrogenase (TMIPHDH)
   Water + Nicotinamide adenine dinucleotide + trans-2-Methyl-5-isopropylhexa-2,5-dienal <-> 2 proton + Nicotinamide adenine dinucleotide - reduced + trans-2-Methyl-5-isopropylhexa-2,5-dienoic acid  (cytosol)
   Genes: WP_001289165.1 or WCQ_RS02980 or WP_000799956.1

Naphthalene degradation
1. Spore photoproduct lyase (EC 4.1.99.-) (NP2MSUCCS)
   2-Methylnaphthalene + Fumarate -> Naphthyl-2-methyl-succinic acid  (cytosol)
   Genes: WP_001076997.1
2. Acetyl-CoA:acetoacetyl-CoA transferase, alpha subunit (EC 2.8.3.8) (SNCOAT), EC 2.8.3.-
   Naphthyl-2-methyl-succinic acid + Succinyl-CoA <-> Naphthyl-2-methyl-succinyl-CoA + Succinate  (cytosol)
   Genes: WCQ_RS11510 and WCQ_RS11510

D-Arginine and D-ornithine metabolism
1. Ornithine racemase (ORNR)
   Ornithine <-> D-ornithinium(1+)  (cytosol)
   Genes: WCQ_RS00665 or WCQ_RS08400

Cyanoamino acid metabolism
1. (Z)-phenylacetaldehyde-oxime hydro-lyase (PACALDOHL)
   (Z)-Phenylacetaldehyde oxime <-> Benzyl cyanide + Water  (cytosol)
   Genes: WP_000197840.1 or WCQ_RS21795 or WCQ_RS13965

CoA catabolism
1. (R)-Pantetheine Amidohydrolase (PNTEH), EC 3.5.1.92
   Water + pantetheine -> cysteaminium + (R)-Pantothenate  (cytosol)
   Genes: WP_000368492.1 or WCQ_RS11265
2. ATP:Pantothenate 4-Phosphotransferase (r0679), EC 2.7.1.33
   N-[(R)-pantothenoyl]-L-cysteinate + ATP <-> N-((R)-4-Phosphopantothenoyl)-L-cysteine + ADP + proton  (cytosol)
   Genes: WCQ_RS22205

Lipoate metabolism
1. RE1944 (RE1944C), EC 2.3.1.65
   ATP + Lipoate <-> lipoyl-AMP(1-) + Diphosphate  (cytosol)
   Genes: WCQ_RS20250 or WCQ_RS20245

Carbon fixation in photosynthetic organisms
1. Sedoheptulose 1,7-bisphosphate 1-phosphohydrolase (S17BPH)
   Water + Sedoheptulose 1,7-bisphosphate -> hydrogenphosphate + Sedoheptulose 7-phosphate  (cytosol)
   Genes: WCQ_RS09835

Isoquinoline alkaloid biosynthesis
1. S-Adenosyl-L-methionine:unsaturated-phospholipid methyltransferase (SALMMT)
   S-Adenosyl-L-methionine + Phospholipid olefinic fatty acid <-> S-Adenosyl-L-homocysteine + proton + Phospholipid methylene fatty acid  (cytosol)
   Genes: WCQ_RS00720

Selenoamino acid metabolism
1. Selenophosphate Synthase (SELNPS), EC 2.7.9.3
   ATP + Water + Selenide -> AMP + hydrogenphosphate + Selenophosphate  (cytosol)
   Genes: WCQ_RS11170 or (WP_001315663.1 or WP_000371928.1)